AGORA2 Lactobacillus kunkeei EFB6: Valine, leucine, and isoleucine metabolism
Organism: Lactobacillus kunkeei EFB6
7 reactions and 2 genes.
Reactions are grouped by the subsystem they have in other AGORA2 strains.

1. 2-Acetolactate pyruvate-lyase (carboxylating) (ACLS_b), EC 2.2.1.6
   (S)-2-Acetolactate + Thiamine diphosphate <-> Hydroxy ethyl Thiamin diphosphate + Pyruvate  (cytoplasm)
   Genes: LAKU_RS04985

2. pyruvatethiamin diphosphate acetaldehydetransferase (ACLS_a), EC 2.2.1.6
   proton + Pyruvate + Thiamine diphosphate -> Carbon dioxide + Hydroxy ethyl Thiamin diphosphate  (cytoplasm)
   Genes: LAKU_RS04985

3. Isoleucine Transaminase (ILETA), EC 2.6.1.42
   2-Oxoglutarate + L-isoleucine <-> 3-methyl-2-oxopentanoate + L-glutamate  (cytoplasm)

4. 2-oxoisovalerate dehydrogenase (acylating; 3-methyl-2-oxopentanoate) (OIVD3), EC 1.2.1.25
   3-methyl-2-oxopentanoate + Coenzyme A + Nicotinamide adenine dinucleotide -> 2-methylbutanoyl-CoA(4-) + Carbon dioxide + Nicotinamide adenine dinucleotide - reduced  (cytoplasm)

5. Leucine Transaminase (LEUTA), EC 2.6.1.42, 2.6.1.6, 2.6.1.67
   2-Oxoglutarate + L-leucine <-> 4-methyl-2-oxopentanoate + L-glutamate  (cytoplasm)

6. 2-oxoisovalerate dehydrogenase (acylating; 4-methyl-2-oxopentaoate) (OIVD1r), EC 1.2.1.25
   4-methyl-2-oxopentanoate + Coenzyme A + Nicotinamide adenine dinucleotide <-> Carbon dioxide + Isovaleryl-CoA + Nicotinamide adenine dinucleotide - reduced  (cytoplasm)

7. 2-Methylacetyl-CoA thiolase (MACCOAT), EC 2.3.1.16
   2-methylacetoacetyl-CoA(4-) + Coenzyme A -> Acetyl-CoA + Propanoyl-CoA  (cytoplasm)
   Genes: LAKU_RS01280